One subsystem of AGORA2 Escherichia coli 99 0814, a genome-scale metabolic model of Escherichia coli 99 0814, version 2.01: 24 reactions and 36 genes.

1. aconitase (half-reaction A, Citrate hydro-lyase), EC 4.2.1.3
   Citrate <-> cis-Aconitate + Water  (cytosol)
   Genes: BC51_RS22590 or (BC51_RS15355 and BC51_RS15355)
   MetaNetX MNXR443

2. aconitase (half-reaction B, Isocitrate hydro-lyase), EC 4.2.1.3
   cis-Aconitate + Water <-> Isocitrate  (cytosol)
   Genes: BC51_RS22590 or (BC51_RS15355 and BC51_RS15355)
   MetaNetX MNXR30609

3. isocitrate dehydrogenase NAD irreversible
   Isocitrate + Nicotinamide adenine dinucleotide -> 2-Oxoglutarate + Carbon dioxide + Nicotinamide adenine dinucleotide - reduced  (cytosol)

4. 2-oxoglutarate dehydrogenase, EC 1.2.4.2
   2-Oxoglutarate + proton + Thiamine diphosphate -> 3-Carboxy-1-hydroxypropyl-ThPP + Carbon dioxide  (cytosol)
   Genes: 1005434.3.1048_11.peg or 1005434.3.1049_12.peg or 1005434.3.319_13.peg
   MetaNetX MNXR70375

5. 3-Carboxy-1-hydroxypropyl-ThPP:lipoamide, EC 1.2.4.2
   3-Carboxy-1-hydroxypropyl-ThPP + lipoamide <-> S-Succinyldihydrolipoamide + Thiamine diphosphate  (cytosol)
   Genes: 1005434.3.1048_11.peg or 1005434.3.1049_12.peg or 1005434.3.319_13.peg
   MetaNetX MNXR79613

6. Isocitrate Dehydrogenase (NADP), EC 1.1.1.42
   Isocitrate + Nicotinamide adenine dinucleotide phosphate -> 2-Oxoglutarate + Carbon dioxide + Nicotinamide adenine dinucleotide phosphate - reduced  (cytosol)
   Genes: 1005434.3.1737_7.peg

7. Isocitrate lyase, EC 4.1.3.1
   Isocitrate -> glyoxylate + Succinate  (cytosol)
   Genes: 1005434.3.4831_41.peg
   MetaNetX MNXR31733

8. succinate dehydrogenase
   Flavin adenine dinucleotide oxidized + Succinate -> Flavin adenine dinucleotide reduced + Fumarate  (cytosol)

9. fumarate reductase, EC 1.3.99.1
   Fumarate + Menaquinol 8 -> Menaquinone 8 + Succinate  (cytosol)
   Genes: 1005434.3.5004_26.peg or 1005434.3.5005_24.peg
   MetaNetX MNXR26704

10. succinate dehydrogenase (irreversible) (menaquinone8)
   Menaquinone 8 + Succinate -> Fumarate + Menaquinol 8  (cytosol)
   Genes: 1005434.3.1043_29.peg or 1005434.3.1044_33.peg

11. fumarate reductase, EC 1.3.99.1
   2-Demethylmenaquinol 8 + Fumarate -> 2-Demethylmenaquinone 8 + Succinate  (cytosol)
   Genes: 1005434.3.5004_26.peg or 1005434.3.5005_24.peg
   MetaNetX MNXR69006

12. succinate dehydrogenase (irreversible), EC 1.3.5.2
   Ubiquinone-8 + Succinate -> Fumarate + Ubiquinol-8  (cytosol)
   Genes: 1005434.3.1043_29.peg or 1005434.3.1044_33.peg
   MetaNetX MNXR69008

13. fumarate reductase, EC 1.3.99.1
   Fumarate + Ubiquinol-8 -> Ubiquinone-8 + Succinate  (cytosol)

14. succinyl-CoA synthetase (ADP-forming), EC 6.2.1.5
   ATP + Coenzyme A + Succinate <-> ADP + hydrogenphosphate + Succinyl-CoA  (cytosol)
   Genes: 1005434.3.1050_21.peg or 1005434.3.1051_20.peg
   MetaNetX MNXR4958

15. succinyl-CoA:enzyme N6-(dihydrolipoyl)lysine S-succinyltransferase, irreversible
   dihydrolipoamide + Succinyl-CoA -> S-Succinyldihydrolipoamide + Coenzyme A  (cytosol)
   Genes: 1005434.3.1048_11.peg or 1005434.3.1049_12.peg or 1005434.3.319_13.peg

16. Fumarase, EC 4.2.1.2
   Fumarate + Water <-> L-malate  (cytosol)
   Genes: 1005434.3.1055_37.peg or 1005434.3.2210_36.peg or 1005434.3.2211_34.peg or 1005434.3.4972_35.peg or 1005434.3.4990_36.peg
   Rhea 12463; KEGG R01082; MetaNetX MNXR99705

17. (S)-Malate:FAD oxidoreductase, irreversible
   Flavin adenine dinucleotide oxidized + L-malate -> Flavin adenine dinucleotide reduced + Oxaloacetate  (cytosol)
   Genes: BC51_RS10545 or WP_000758066.1

18. Malate Dehydrogenase, EC 1.1.1.299, 1.1.1.37
   L-malate + Nicotinamide adenine dinucleotide <-> proton + Nicotinamide adenine dinucleotide - reduced + Oxaloacetate  (cytosol)
   Genes: 1005434.3.4012_38.peg
   Rhea 21435; KEGG R00342; MetaNetX MNXR101439

19. ITP oxaloacetate carboxy lyase adding ITP phosphoenolpyruvate forming, irreversible
   ITP(3-) + Oxaloacetate -> Carbon dioxide + IDP(3-) + Phosphoenolpyruvate  (cytosol)
   Genes: BC51_RS04090

20. Oxaloacetate synthase, reversible, EC 2.3.3.1, 2.3.3.3, 4.1.3.7
   Citrate + Coenzyme A + proton <-> Acetyl-CoA + Water + Oxaloacetate  (cytosol)
   Genes: 1005434.3.1040.peg
   MetaNetX MNXR1298

21. phosphoenolpyruvate carboxykinase, EC 4.1.1.49
   ATP + Oxaloacetate -> ADP + Carbon dioxide + Phosphoenolpyruvate  (cytosol)
   Genes: BC51_RS05255

22. malic enzyme (NAD), EC 1.1.1.38
   L-malate + Nicotinamide adenine dinucleotide -> Carbon dioxide + Nicotinamide adenine dinucleotide - reduced + Pyruvate  (cytosol)
   Genes: BC51_RS14575 or WP_000433455.1
   MetaNetX MNXR3470

23. Citrate Lyase, EC 4.1.3.6
   Citrate -> Acetate + Oxaloacetate  (cytosol)
   Genes: BC51_RS19915 or BC51_RS19920 or BC51_RS19910
   Rhea 10763; KEGG R00362; MetaNetX MNXR96731

24. succinate dehyrdogenase, EC 1.3.99.1
   Flavin adenine dinucleotide reduced + Ubiquinone-8 <-> Flavin adenine dinucleotide oxidized + Ubiquinol-8  (cytosol)
   Genes: ((BC51_RS01200 or BC51_RS19285) and (BC51_RS01195 or BC51_RS19290 or WP_000775540.1)) or BC51_RS0124670 or BC51_RS19295
   MetaNetX MNXR84240

Genes: 1005434.3.1048_11.peg, 1005434.3.1049_12.peg, 1005434.3.319_13.peg, BC51_RS22590, BC51_RS15355, BC51_RS19915, BC51_RS19920, BC51_RS19910, 1005434.3.5004_26.peg, 1005434.3.5005_24.peg, 1005434.3.1055_37.peg, 1005434.3.2210_36.peg, 1005434.3.2211_34.peg, 1005434.3.4972_35.peg, 1005434.3.4990_36.peg, 1005434.3.1737_7.peg, 1005434.3.4831_41.peg, BC51_RS10545, WP_000758066.1, 1005434.3.4012_38.peg, BC51_RS14575, WP_000433455.1, BC51_RS04090, 1005434.3.1040.peg, BC51_RS05255, BC51_RS01200, BC51_RS19285, BC51_RS01195, BC51_RS19290, WP_000775540.1, BC51_RS0124670, BC51_RS19295, 1005434.3.1043_29.peg, 1005434.3.1044_33.peg, 1005434.3.1050_21.peg, 1005434.3.1051_20.peg

Subsystem: Citric acid cycle